AGORA2 Staphylococcus aureus M0994: Tetrahydrobiopterin metabolism
Organism: Staphylococcus aureus M0994
3 reactions and 2 genes.

- 6,7-dihydrobiopterin + H+ + NADH => NAD+ + 5,6,7,8-tetrahydrobiopterin in the cytosol. 6, 7-Dihydropteridine Reductase (EC 1.5.1.34), encoded by WUQ_RS14270.
- GTP + H2O => 7,8-dihydroneopterin 3-triphosphate(4-) + Formate + H+ in the cytosol. GTP Cyclohydrolase I (EC 3.5.4.16), encoded by 1169258.3.55_2.peg.
- 6,7-dihydrobiopterin + H+ + NADPH => NADP+ + 5,6,7,8-tetrahydrobiopterin in the cytosol. NADPH:6, 7-Dihydropteridine Oxidoreductase Ec:1.5.1.34, encoded by WUQ_RS14270.